O-Antigen nucleotide sugar biosynthesis - Staphylococcus aureus subsp. aureus Z172 (MRSA/VISA)
KEGG pathway sauz00541
Organism: Staphylococcus aureus subsp. aureus Z172 (MRSA/VISA) (Prokaryotes > Bacteria > Bacilli > Staphylococcus)
Genes are placed on KEGG's reference pathway by orthology. The organism may not use every step.
Class: Metabolism > Glycan biosynthesis and metabolism

UDP-L-FucNAc biosynthesis, UDP-GlcNAc => UDP-L-FucNAc (module M00923, complete in this genome)
(1) UDP-N-acetyl-alpha-D-glucosamine => UDP-2-acetamido-2,6-dideoxy-beta-L-arabino-hexos-4-ulose. UDP-N-acetyl-alpha-D-glucosamine <=> UDP-2-acetamido-2,6-dideoxy-beta-L-arabino-hexos-4-ulose + H2O (R09697, EC 4.2.1.115). Catalysed by UDP-N-acetylglucosamine 4,6-dehydratase: SAZ172_0163.
(2) UDP-2-acetamido-2,6-dideoxy-beta-L-arabino-hexos-4-ulose <=> UDP-2-acetamido-2,6-dideoxy-beta-L-lyxo-4-hexulose (R12553, EC 1.1.1.367). Catalysed by UDP-2-acetamido-2,6-beta-L-arabino-hexul-4-ose reductase: SAZ172_0164.
(3) UDP-2-acetamido-2,6-dideoxy-beta-L-lyxo-4-hexulose => UDP-2-acetamido-2,6-dideoxy-beta-L-talose. UDP-2-acetamido-2,6-dideoxy-beta-L-lyxo-4-hexulose + NADPH + H+ <=> UDP-2-acetamido-2,6-dideoxy-beta-L-talose + NADP+ (R12552, EC 1.1.1.367). Catalysed by UDP-2-acetamido-2,6-beta-L-arabino-hexul-4-ose reductase: SAZ172_0164.
(4) UDP-2-acetamido-2,6-dideoxy-beta-L-talose <=> UDP-N-acetyl-beta-L-fucosamine (R10676, EC 5.1.3.28). Catalysed by UDP-N-acetyl-L-fucosamine synthase: SAZ172_0165.

UDP-ManNAcA biosynthesis, UDP-GlcNAc => UDP-ManNAcA (module M01014, complete in this genome)
(1) UDP-N-acetyl-alpha-D-glucosamine <=> UDP-N-acetyl-D-mannosamine (R00420, EC 5.1.3.14). Catalysed by UDP-N-acetylglucosamine 2-epimerase (non-hydrolysing): SAZ172_0174, mnaA (SAZ172_2215).
(2) UDP-N-acetyl-D-mannosamine => UDP-N-acetyl-D-mannosaminouronate. UDP-N-acetyl-D-mannosamine + 2 NAD+ + H2O <=> UDP-N-acetyl-D-mannosaminouronate + 2 NADH + 2 H+ (R03317, EC 1.1.1.336). Catalysed by UDP-N-acetyl-D-mannosaminuronic acid dehydrogenase: SAZ172_0173.

Further reactions
UDP-N-acetyl-alpha-D-glucosamine => UDP-2-acetamido-4-dehydro-2,6-dideoxyglucose. UDP-N-acetyl-alpha-D-glucosamine <=> UDP-2-acetamido-4-dehydro-2,6-dideoxyglucose + H2O (R10266, EC 4.2.1.135). Catalysed by UDP-N-acetylglucosamine 4,6-dehydratase: SAZ172_0162.
N-Acetylneuraminate => N-Acetyl-D-mannosamine. N-Acetylneuraminate <=> N-Acetyl-D-mannosamine + Pyruvate (R01811, EC 4.1.3.3). Catalysed by N-acetylneuraminate lyase: SAZ172_0315.
D-Glucose 1-phosphate <=> UDP-glucose. UTP + D-Glucose 1-phosphate <=> Diphosphate + UDP-glucose (R00289, EC 2.7.7.9). Catalysed by UTP--glucose-1-phosphate uridylyltransferase: gtaB (SAZ172_2596).
N-Acetyl-alpha-D-glucosamine 1-phosphate => UDP-N-acetyl-alpha-D-glucosamine. UTP + N-Acetyl-alpha-D-glucosamine 1-phosphate <=> Diphosphate + UDP-N-acetyl-alpha-D-glucosamine (R00416, EC 2.7.7.23). Catalysed by bifunctional UDP-N-acetylglucosamine pyrophosphorylase / glucosamine-1-phosphate N-acetyltransferase: gcaD (SAZ172_0501).

Modules complete in this genome
UDP-L-FucNAc biosynthesis, UDP-GlcNAc => UDP-L-FucNAc (M00923)
UDP-ManNAcA biosynthesis, UDP-GlcNAc => UDP-ManNAcA (M01014)
